AGORA2 Actinomyces sp ph3: Propanoate metabolism
Organism: Actinomyces sp ph3
4 reactions and 10 genes.

reaction | equation | compartment | EC | gene rule | PMID
AACOAT: Acetoacetyl Coenzyme A:Acetate Coa-Transferase | Acetoacetate + ATP + CoA → Acetoacetyl-CoA + AMP + Diphosphate | cytosol | 6.2.1.16 | HGAS_RS02150 or HGAS_RS00405 or HGAS_RS07495 or HGAS_RS00880 or HGAS_RS00400 or HGAS_RS06650 | -
OBTFL: 2-Oxobutanoate formate lyase | 2-Oxobutanoate + CoA → Formate + Propanoyl-CoA | cytosol | 2.3.1.54 | HGAS_RS01475 or HGAS_RS01470 | -
PPCOAC: Propionyl-CoA carboxylase | ATP + Bicarbonate + Propanoyl-CoA → ADP + H+ + (S)-methylmalonyl-CoA(5-) + phosphate | cytosol | 6.4.1.3 | HGAS_RS03895 | -
PTA2: Phosphate acetyltransferase | phosphate + Propanoyl-CoA → CoA + Propanoyl phosphate | cytosol | 2.3.1.8 | HGAS_RS03010 | -